AGORA2 Lachnospiraceae bacterium 3 1 46FAA: Glycolysis/gluconeogenesis
Organism: Lachnospiraceae bacterium 3 1 46FAA
27 reactions and 30 genes.
Reactions are grouped by the subsystem they have in other AGORA2 strains.

1. 6-phospho-beta-glucosidase, EC 3.2.1.86
   Water + Salicin 6-phosphate -> 2-(Hydroxymethyl)phenol + D-Glucose 6-phosphate  (cytoplasm)
   Genes: HMPREF1025_RS13860 or HMPREF1025_RS08555 or HMPREF1025_RS03250
   MetaNetX MNXR68225

2. alpha-D-Glucose 6-phosphate ketol-isomerase, EC 5.3.1.9
   D-Glucose 6-phosphate <-> beta-D-glucose 6-phosphate  (cytoplasm)
   Genes: HMPREF1025_RS08210
   MetaNetX MNXR69084

3. beta-D-Glucose 6-phosphate ketol-isomerase, EC 5.3.1.9
   beta-D-glucose 6-phosphate <-> D-Fructose 6-phosphate  (cytoplasm)
   Genes: HMPREF1025_RS08210
   MetaNetX MNXR82946

4. Phosphofructokinase, EC 2.7.1.11
   ATP + D-Fructose 6-phosphate -> ADP + D-Fructose 1,6-bisphosphate + proton  (cytoplasm)
   Genes: HMPREF1025_RS11410 or HMPREF1025_RS08205 or HMPREF1025_RS05700 or HMPREF1025_RS05340
   MetaNetX MNXR102507

5. Fructose-Bisphosphate Aldolase, EC 4.1.2.13
   D-Fructose 1,6-bisphosphate <-> Dihydroxyacetone phosphate + Glyceraldehyde 3-phosphate  (cytoplasm)
   Genes: HMPREF1025_RS10930
   Rhea 14732; KEGG R01068; MetaNetX MNXR99459

6. Triose-Phosphate Isomerase, EC 5.3.1.1
   Dihydroxyacetone phosphate <-> Glyceraldehyde 3-phosphate  (cytoplasm)
   Genes: HMPREF1025_RS09140
   KEGG R01015; MetaNetX MNXR104918

7. Glyceraldehyde-3-Phosphate Dehydrogenase, EC 1.2.1.12, 1.2.1.59
   Glyceraldehyde 3-phosphate + Nicotinamide adenine dinucleotide + hydrogenphosphate <-> 3-Phospho-D-glyceroyl phosphate + proton + Nicotinamide adenine dinucleotide - reduced  (cytoplasm)
   Genes: HMPREF1025_RS09130
   Rhea 10303; KEGG R01061; MetaNetX MNXR100040

8. Acylphosphatase, EC 3.6.1.7
   3-Phospho-D-glyceroyl phosphate + Water -> 3-Phospho-D-glycerate + proton + hydrogenphosphate  (cytoplasm)
   Genes: HMPREF1025_RS11155
   KEGG R01515; MetaNetX MNXR95410

9. Phosphoglycerate Kinase, EC 2.7.2.3
   3-Phospho-D-glycerate + ATP <-> 3-Phospho-D-glyceroyl phosphate + ADP  (cytoplasm)
   Genes: HMPREF1025_RS09135
   Rhea 14804; KEGG R01512; MetaNetX MNXR102538

10. Phosphoglycerate Mutase, EC 5.4.2.1, 5.4.2.11, 5.4.2.12
   D-Glycerate 2-phosphate <-> 3-Phospho-D-glycerate  (cytoplasm)
   Genes: HMPREF1025_RS09145
   Rhea 15904; KEGG R01518; MetaNetX MNXR102547

11. Fructose-Bisphosphatase, EC 3.1.3.11
   D-Fructose 1,6-bisphosphate + Water -> D-Fructose 6-phosphate + hydrogenphosphate  (cytoplasm)
   Genes: HMPREF1025_RS12230
   MetaNetX MNXR99465

12. Glucose-6-Phosphate Isomerase, EC 5.3.1.9
   D-Glucose 6-phosphate <-> D-Fructose 6-phosphate  (cytoplasm)
   Genes: HMPREF1025_RS08210
   MetaNetX MNXR102535

13. Salicin 6 phosphate glucohydrolase, EC 3.2.1.86
   Water + Salicin 6-phosphate -> 2-(Hydroxymethyl)phenol + beta-D-glucose 6-phosphate  (cytoplasm)
   Genes: HMPREF1025_RS13860 or HMPREF1025_RS03250 or HMPREF1025_RS08555
   MetaNetX MNXR54928

14. Arbutin 6-phosphate glucohydrolase, EC 3.2.1.86
   Arbutin 6-phosphate + Water -> D-Glucose 6-phosphate + Hydroquinone  (cytoplasm)
   Genes: HMPREF1025_RS03250 or HMPREF1025_RS08555 or HMPREF1025_RS13860
   MetaNetX MNXR80352

15. Arbutin 6-phosphate glucohydrolase, EC 3.2.1.86
   Arbutin 6-phosphate + Water -> beta-D-glucose 6-phosphate + Hydroquinone  (cytoplasm)
   Genes: HMPREF1025_RS08555 or HMPREF1025_RS03250 or HMPREF1025_RS13860
   MetaNetX MNXR79708

16. alcohol dehydrogenase (ethanol), EC 1.1.1.1, 1.1.1.71
   Ethanol + Nicotinamide adenine dinucleotide <-> Acetaldehyde + proton + Nicotinamide adenine dinucleotide - reduced  (cytoplasm)
   Genes: HMPREF1025_RS05835 or HMPREF1025_RS11920 or HMPREF1025_RS08640
   Rhea 25293; KEGG R00754; MetaNetX MNXR95725

17. 6-phospho-beta-glucosidase, EC 3.2.1.86
   6-Phospho-beta-D-glucosyl-(1,4)-D-glucose + Water -> D-Glucose 6-phosphate + D-glucose  (cytoplasm)
   Genes: HMPREF1025_RS03250 or HMPREF1025_RS08555 or HMPREF1025_RS13860
   MetaNetX MNXR93692

18. aldose 1-epimerase (glucose), reversible, EC 5.1.3.3
   beta D-glucose <-> D-glucose  (cytoplasm)
   Genes: HMPREF1025_RS00860
   MetaNetX MNXR93728

19. Hexokinase (D-Glucose:ATP), EC 2.7.1.1, 2.7.1.2
   ATP + D-glucose -> ADP + D-Glucose 6-phosphate + proton  (cytoplasm)
   Genes: HMPREF1025_RS08750 or HMPREF1025_RS12315
   Rhea 17828; KEGG R00299; MetaNetX MNXR100612

20. Enolase, EC 4.2.1.11
   D-Glycerate 2-phosphate <-> Water + Phosphoenolpyruvate  (cytoplasm)
   Genes: HMPREF1025_RS14265
   Rhea 10167; KEGG R00658; MetaNetX MNXR97932

21. Pyruvate Kinase, EC 2.7.1.40
   ADP + proton + Phosphoenolpyruvate -> ATP + Pyruvate  (cytoplasm)
   Genes: HMPREF1025_RS09175
   Rhea 18160; KEGG R00200; MetaNetX MNXR103371

22. L-Lactate Dehydrogenase, EC 1.1.1.27
   L-lactate + Nicotinamide adenine dinucleotide <-> proton + Nicotinamide adenine dinucleotide - reduced + Pyruvate  (cytoplasm)
   Genes: HMPREF1025_RS01165
   Rhea 23447; KEGG R00703; MetaNetX MNXR101040

23. Pyruvate,phosphate dikinase., EC 2.7.9.1
   ATP + hydrogenphosphate + Pyruvate -> AMP + proton + Phosphoenolpyruvate + Diphosphate  (cytoplasm)
   Genes: HMPREF1025_RS02450
   MetaNetX MNXR4389

24. fructose-1-phosphate kinase, EC 2.7.1.56
   ATP + D-Fructose 1-phosphate -> ADP + D-Fructose 1,6-bisphosphate + proton  (cytoplasm)
   Genes: HMPREF1025_RS05430 and unknown gene
   MetaNetX MNXR2301

25. glucose-1-phosphate adenylyltransferase, EC 2.7.7.27
   ATP + D-Glucose 1-phosphate + proton -> ADP alpha-D-glucoside(2-) + Diphosphate  (cytoplasm)
   Genes: (HMPREF1025_RS05455 or HMPREF1025_RS12090 or HMPREF1025_RS05460) and HMPREF1025_RS12095
   MetaNetX MNXR33815

26. ATPD-glucose 6-phosphotransferase, EC 2.7.1.1
   ATP + beta D-glucose -> ADP + beta-D-glucose 6-phosphate + proton  (cytoplasm)
   Genes: HMPREF1025_RS12315 or HMPREF1025_RS08750
   MetaNetX MNXR5673

27. Phosphofructokinase, EC 2.7.1.11
   ATP + D-Tagatose 6-phosphate -> ADP + proton + D-Tagatose 1,6-biphosphate  (cytoplasm)
   Genes: (unknown gene and HMPREF1025_RS05430) or HMPREF1025_RS05340 or HMPREF1025_RS05700 or HMPREF1025_RS08205 or HMPREF1025_RS11410
   MetaNetX MNXR4173